Peptidoglycan biosynthesis in Acinetobacter baumannii strain 470.1405
Subsystem of iCN718 strain model 470.1405, a genome-scale metabolic model of Acinetobacter baumannii strain 470.1405. It holds 11 reactions and 9 genes.

1. UDP-N-acetylmuramoyl-L-alanine synthetase, EC 6.3.2.8
   L-Alanine + ATP C10H12N5O13P3 + UDP-N-acetylmuramate => ADP C10H12N5O10P2 + H+ + Phosphate + UDP-N-acetylmuramoyl-L-alanine  (cytosol)
   Genes: ABAYE0149

2. UDP-N-acetylmuramoyl-L-alanyl-D-glutamate synthetase, EC 6.3.2.9
   ATP C10H12N5O13P3 + D-Glutamate + UDP-N-acetylmuramoyl-L-alanine => ADP C10H12N5O10P2 + H+ + Phosphate + UDP-N-acetylmuramoyl-L-alanyl-D-glutamate  (cytosol)
   Genes: ABAYE3524

3. UDP-N-acetylmuramoyl-L-alanyl-D-glutamyl-meso-2,6-diaminopimelate synthetase, EC 6.3.2.13
   Meso-2,6-Diaminoheptanedioate + ATP C10H12N5O13P3 + UDP-N-acetylmuramoyl-L-alanyl-D-glutamate => ADP C10H12N5O10P2 + H+ + Phosphate + UDP-N-acetylmuramoyl-L-alanyl-D-gamma-glutamyl-meso-2,6-diaminopimelate  (cytosol)
   Genes: ABAYE0283

4. UDP-N-acetylmuramoyl-L-alanyl-D-glutamyl-meso-2,6-diaminopimeloyl-D-alanyl-D-alanine synthetase, EC 6.3.2.10
   D-Alanyl-D-alanine + ATP C10H12N5O13P3 + UDP-N-acetylmuramoyl-L-alanyl-D-gamma-glutamyl-meso-2,6-diaminopimelate => ADP C10H12N5O10P2 + H+ + Phosphate + UDP-N-acetylmuramoyl-L-alanyl-D-glutamyl-meso-2,6-diaminopimeloyl-D-alanyl-D-alanine  (cytosol)
   Genes: ABAYE0284

5. Phospho-N-acetylmuramoyl-pentapeptide-transferase (meso-2,6-diaminopimelate), EC 2.7.8.13
   Undecaprenyl phosphate + UDP-N-acetylmuramoyl-L-alanyl-D-glutamyl-meso-2,6-diaminopimeloyl-D-alanyl-D-alanine => Undecaprenyl-diphospho-N-acetylmuramoyl-L-alanyl-D-glutamyl-meso-2,6-diaminopimeloyl-D-alanyl-D-alanine + UMP C9H11N2O9P  (cytosol)
   Genes: ABAYE0285

6. UDP-N-acetylglucosamine-N-acetylmuramyl-(pentapeptide)pyrophosphoryl-undecaprenol N-acetylglucosamine transferase, EC 2.4.1.227
   UDP-N-acetyl-D-glucosamine + Undecaprenyl-diphospho-N-acetylmuramoyl-L-alanyl-D-glutamyl-meso-2,6-diaminopimeloyl-D-alanyl-D-alanine => H+ + Undecaprenyl-diphospho-N-acetylmuramoyl-(N-acetylglucosamine)-L-ala-D-glu-meso-2,6-diaminopimeloyl-D-ala-D-ala + UDP C9H11N2O12P2  (cytosol)
   Genes: ABAYE0148

7. GLNSP3, EC 6.3.1.2
   ATP C10H12N5O13P3 + Ammonium + Undecaprenyl-diphospho-N-acetylmuramoyl-(N-acetylglucosamine)-L-ala-D-glu-meso-2,6-diaminopimeloyl-D-ala-D-ala => ADP C10H12N5O10P2 + H+ + Phosphate + Undecaprenyl-diphospho-N-acetylmuramoyl-(N-acetylglucosamine)-L-alanyl-D-glutaminyl-meso-2,6-diaminopimeloyl-D-alanyl-D-alanine  (cytosol)
   Genes: ABAYE1126 or ABAYE1425

8. PPEPTIDO
   Undecaprenyl-diphospho-N-acetylmuramoyl-(N-acetylglucosamine)-L-alanyl-D-glutaminyl-meso-2,6-diaminopimeloyl-D-alanyl-D-alanine => Ppeptido + Undecaprenyl diphosphate  (cytosol)

9. PEPTIDO
   D-Alanine [cytosol] + Ppeptido [cytosol] => 0.8 D-Alanine [extracellular space] + 0.9208 Peptido [cytosol]

10. Undecaprenyl-diphosphatase
   H2O + Undecaprenyl diphosphate => H+ + Phosphate + Undecaprenyl phosphate  (cytosol)
   Genes: ABAYE0716

11. LADMA6
   5 Glycine + Undecaprenyl-diphospho-N-acetylmuramoyl-L-alanyl-D-glutamyl-meso-2,6-diaminopimeloyl-D-alanyl-D-alanine => Undecaprenyl-diphospho-N-acetylmuramoyl-(N-acetylglucosamine)-L-alanyl-D-glutaminyl-meso-2,6-diaminopimeloyl-D-alanyl-D-alanine  (cytosol)

Genes: ABAYE0149, ABAYE3524, ABAYE0283, ABAYE0284, ABAYE0285, ABAYE0148, ABAYE1126, ABAYE1425, ABAYE0716